Transport, extracellular in Alistipes senegalensis JC50
Subsystem of EMBL GEMs Alistipes senegalensis JC50, a genome-scale metabolic model of Alistipes senegalensis JC50. It holds 31 reactions and 8 genes.
The model file names no subsystems; reactions are grouped by the subsystem or pathway that their identifiers have in BiGG, VMH, KEGG or MetaCyc, so a group may be only a fragment of its pathway.

1. Acetaldehyde reversible transport
   Acetaldehyde [extracellular space] <=> Acetaldehyde [cytosol]
   Genes: none (spontaneous)

2. Benzoate transport (diffusion)
   Benzoate [extracellular space] <=> Benzoate [cytosol]
   Genes: none (spontaneous)

3. Choline transport via proton symport
   Choline [extracellular space] + H+ [extracellular space] <=> Choline [cytosol] + H+ [cytosol]

4. CO2 transporter via diffusion
   CO2 [extracellular space] <=> CO2 [cytosol]
   Genes: none (spontaneous)

5. Deoxyadenosine transport in via proton symport
   Deoxyadenosine [extracellular space] + H+ [extracellular space] => Deoxyadenosine [cytosol] + H+ [cytosol]
   Genes: EXC72_RS11365

6. Deoxycytidine transport in via proton symport
   Deoxycytidine [extracellular space] + H+ [extracellular space] => Deoxycytidine [cytosol] + H+ [cytosol]
   Genes: EXC72_RS11365

7. Deoxyguanosine transport in via proton symport
   Deoxyguanosine [extracellular space] + H+ [extracellular space] => Deoxyguanosine [cytosol] + H+ [cytosol]
   Genes: EXC72_RS11365

8. Deoxyinosine transport in via proton symport
   Deoxyinosine [extracellular space] + H+ [extracellular space] => Deoxyinosine [cytosol] + H+ [cytosol]
   Genes: EXC72_RS11365

9. Deoxyuridine transport in via proton symport
   Deoxyuridine [extracellular space] + H+ [extracellular space] => Deoxyuridine [cytosol] + H+ [cytosol]
   Genes: EXC72_RS11365

10. Ethanolamine transport via diffusion  extracellular
   Ethanolamine [extracellular space] <=> Ethanolamine [cytosol]

11. L-fucose transport via proton symport
   L-Fucose [extracellular space] + H+ [extracellular space] <=> L-Fucose [cytosol] + H+ [cytosol]
   Genes: WP_019151832.1

12. D-glucose transport in via proton symport
   D-Glucose [extracellular space] + H+ [extracellular space] => D-Glucose [cytosol] + H+ [cytosol]
   Genes: WP_019151832.1

13. Glyceraldehyde facilitated diffusion
   D-Glyceraldehyde [extracellular space] <=> D-Glyceraldehyde [cytosol]
   Genes: WP_019150304.1

14. Glycolate transport via proton symport, reversible
   Glycolate [extracellular space] + H+ [extracellular space] <=> Glycolate [cytosol] + H+ [cytosol]

15. Glycerol transport via channel
   Glycerol [cytosol] <=> Glycerol [extracellular space]
   Genes: WP_019150304.1

16. Guanosine transport in via proton symport
   Guanosine [extracellular space] + H+ [extracellular space] => Guanosine [cytosol] + H+ [cytosol]
   Genes: EXC72_RS11365

17. H2O transport via diffusion
   H2O [extracellular space] <=> H2O [cytosol]
   Genes: none (spontaneous)

18. H2St
   Hydrogen sulfide [extracellular space] <=> Hydrogen sulfide [cytosol]
   Genes: none (spontaneous)

19. L-idonate transport via proton symport, reversible, EC 3.6.3
   H+ [extracellular space] + L-Idonate [extracellular space] <=> H+ [cytosol] + L-Idonate [cytosol]

20. Lactose transport via proton symport
   H+ [extracellular space] + Lactose [extracellular space] <=> H+ [cytosol] + Lactose [cytosol]

21. Sodium proton antiporter  HNA is 11
   Sodium [cytosol] + H+ [extracellular space] => H+ [cytosol] + Sodium [extracellular space]
   Genes: WP_019149468.1 or WP_044118558.1

22. Ammonia reversible transport
   Ammonium [extracellular space] <=> Ammonium [cytosol]
   Genes: WP_019151317.1 (can also be spontaneous)

23. O2 transport  diffusion
   O2 [extracellular space] <=> O2 [cytosol]
   Genes: none (spontaneous)

24. Phosphate reversible transport via symport
   H+ [extracellular space] + Phosphate [extracellular space] <=> H+ [cytosol] + Phosphate [cytosol]
   Genes: WP_019149805.1 or EXC72_RS10235

25. Pyridoxine transport via diffusion
   Pyridoxine [extracellular space] <=> Pyridoxine [cytosol]

26. Spermidine transport out via proton antiport
   Spermidine [cytosol] + H+ [extracellular space] => H+ [cytosol] + Spermidine [extracellular space]

27. Thiamine transport in via proton symport
   H+ [extracellular space] + Thiamin [extracellular space] => H+ [cytosol] + Thiamin [cytosol]

28. Urea transport via facilitate diffusion
   Urea [extracellular space] <=> Urea [cytosol]
   Genes: WP_019150304.1

29. Uridine transport in via proton symport
   H+ [extracellular space] + Uridine [extracellular space] => H+ [cytosol] + Uridine [cytosol]
   Genes: EXC72_RS11365

30. Xanthine reversible transport
   Xanthine [extracellular space] <=> Xanthine [cytosol]

31. Xanthosine transport in via proton symport
   H+ [extracellular space] + Xanthosine [extracellular space] <=> H+ [cytosol] + Xanthosine [cytosol]
   Genes: EXC72_RS11365

Genes: EXC72_RS11365, WP_019151832.1, WP_019150304.1, WP_019149468.1, WP_044118558.1, WP_019151317.1, WP_019149805.1, EXC72_RS10235